One subsystem of 2014_05_05_dde_model (marichards/methanococcus), a genome-scale metabolic model of Methanococcus maripaludis S2: 16 reactions and 13 genes.
The model file names no subsystems; reactions are grouped by the subsystem or pathway that their identifiers have in BiGG, VMH, KEGG or MetaCyc, so a group may be only a fragment of its pathway.

reaction | equation | compartment | EC | gene rule | PMID
O-Acetyl-L-homoserine acetate-lyase (adding methanethiol) | O-Acetyl-L-homoserine + H2S => H + Homocysteine + Acetate | cytosol | 2.5.1.49, 4.2.99.10 | fig|267377.1.peg.12 | -
5-Methyltetrahydropteroyltri-L-glutamate:L-homocysteine | Homocysteine + 5-Methyltetrahydropteroyltri-L-glutamate <=> L-Methionine + Tetrahydropteroyltri-L-glutamate | cytosol | 2.1.1.14 | fig|267377.1.peg.401 | -
ATP:L-methione S-adenosyltransferase | L-Methionine + H2O + ATP => Phosphate + PPi + S-Adenosyl-L-methionine | cytosol | 2.5.1.6 | fig|267377.1.peg.1640 | -
S-Adenosyl-L-methionine carboxy-lyase | H + S-Adenosyl-L-methionine => CO2 + S-Adenosylmethioninamine | cytosol | 4.1.1.50 | fig|267377.1.peg.1583 | -
S-Adenosylmethioninamine:putrescine 3-aminopropyltransferase | Putrescine + S-Adenosylmethioninamine => H + 5-Methylthioadenosine + Spermidine | cytosol | 2.5.1.16 | fig|267377.1.peg.1584 | -
5'-Methylthioadenosine:orthophosphate | H + Phosphate + 5-Methylthioadenosine <=> Adenine + methylthioribose-1-phosphate | cytosol | 2.4.2.28 | fig|267377.1.peg.185 | -
5-Methylthio-5-deoxy-D-ribose-1-phosphate ketol-isomerase | methylthioribose-1-phosphate <=> methylthioribulose-1-phosphate | cytosol | 5.3.1.23 | fig|267377.1.peg.1618 | -
S-Methyl-5-thio-D-ribulose-1-phosphate hydro-lyase | methylthioribulose-1-phosphate => H2O + 2_3-diketo5-methylthio-1-phosphopentane | cytosol | 4.2.1.109 | fig|267377.1.peg.1187 | -
S-Adenosylmethioninamine:putrescine 3-aminopropyltransferase | H + 5-Methylthioadenosine + Spermine => Spermidine + S-Adenosylmethioninamine | cytosol | 2.5.1.16, 2.5.1.22 | unknown gene | -
L-methionine:oxidized-thioredoxin S-oxidoreductase | Oxidized thioredoxin + L-Methionine + H2O <=> Reduced thioredoxin + L-Methionine_S-oxide | cytosol | 1.8.4.13, 1.8.4.14 | fig|267377.1.peg.848 | -
O-Acetyl-L-homoserine acetate-lyase (adding methanethiol) | O-Acetyl-L-homoserine + H2S2O3 + Reduced thioredoxin => Oxidized thioredoxin + Homocysteine + Sulfite + Acetate | cytosol | - | fig|267377.1.peg.12 | -
S-Adenosyl-L-homocysteine hydrolase | H2O + S-Adenosyl-homocysteine <=> Homocysteine + Adenosine | cytosol | 3.3.1.1 | fig|267377.1.peg.920 | -
5-Methyltetrahydrofolate:L-homocysteine S-methyltransferase | Homocysteine + 5-Methyltetrahydrofolate => L-Methionine + Tetrahydrofolate | cytosol | 2.1.1.13 | fig|267377.1.peg.1151 and fig|267377.1.peg.829 | -
Succinyl-CoA:L-homoserine O-succinyltransferase | L-Homoserine + Succinyl-CoA => CoA + O-Succinyl-L-homoserine | cytosol | 2.3.1.46 | unknown gene | -
O-Succinyl-L-homoserine succinate-lyase (adding cysteine) | H2S + O-Succinyl-L-homoserine => H + Homocysteine + Succinate | cytosol | 2.5.1.-, 2.5.1.48 | fig|267377.1.peg.12 | -
2-keto-4-methylthiobutyrate transamination | L-Glutamate + 4-methylthio_2-oxobutyrate => L-Methionine + 2-Oxoglutarate | cytosol | 2.6.1.5, 2.6.1.57 | fig|267377.1.peg.1527 | -

Subsystem: Cysteine and methionine metabolism